Cardiolipin Biosynthesis CL(i-12:0/a-13:0/15:0/18:2(9Z,11Z)) (SMP0587746)

Organism: Rattus norvegicus
Category: Metabolite Pathway / Metabolic
Propagated by homology from SMP0350446

Reactions among these elements:
1. Dihydroxyacetone phosphate + NADH => Glycerol 3-phosphate + NAD; catalyst: Glycerol-3-phosphate dehydrogenase [NAD(+)], cytoplasmic
2. Isododecanoyl-CoA + Glycerol 3-phosphate => Coenzyme A + LysoPA(i-12:0/0:0); catalyst: Glycerol-3-phosphate acyltransferase
3. LysoPA(i-12:0/0:0) + Anteisotridecanoyl-CoA => PA(i-12:0/a-13:0) + Coenzyme A; catalyst: 1-Acyl-sn-glycerol-3-phosphate acyltransferase epsilon
4. Cytidine triphosphate + PA(i-12:0/a-13:0) => Pyrophosphate + CDP-DG(i-12:0/a-13:0); catalyst: Phosphatidate cytidylyltransferase 2
5. CDP-DG(i-12:0/a-13:0) + Glycerol 3-phosphate => PGP(i-12:0/a-13:0) + Cytidine monophosphate; catalyst: CDP-diacylglycerol--glycerol-3-phosphate 3-phosphatidyltransferase, mitochondrial

Proteins:
Glycerol-3-phosphate dehydrogenase [NAD(+)], cytoplasmic (Gpd1, Q5I0F4); Phosphatidate cytidylyltransferase 2 (Cds2, Q91XU8); Phosphatidylglycerophosphatase and protein-tyrosine phosphatase 1 (Ptpmt1, P0C089); Glycerol-3-phosphate acyltransferase; 1-Acyl-sn-glycerol-3-phosphate acyltransferase epsilon; CDP-diacylglycerol--glycerol-3-phosphate 3-phosphatidyltransferase, mitochondrial; Cardiolipin synthase

Genes in the diagram:
Gpd1l, Gpat2, Agpat3, Pgs1, Crls1

Metabolites:
Anteisotridecanoyl-CoA; CDP-DG(i-12:0/a-13:0); Coenzyme A; Cytidine monophosphate; Cytidine triphosphate; Dihydroxyacetone phosphate; Glycerol 3-phosphate; Hydrogen Ion; Isododecanoyl-CoA; LysoPA(i-12:0/0:0); NAD; NADH; PA(i-12:0/a-13:0); PG(16:0/16:0); PGP(i-12:0/a-13:0); Phosphate; Pyrophosphate; Water

Summary:
Cardiolipin (CL) is an important component of the inner mitochondrial membrane where it constitutes about 20% of the total lipid composition. It is essential for the optimal function of numerous enzymes that are involved in mitochondrial energy metabolism (Wikipedia). Cardiolipin biosynthesis occurs mainly in the mitochondria, but there also exists an alternative synthesis route for CDP-diacylglycerol that takes place in the endoplasmic reticulum. This second route may supplement this pathway. All membrane-localized enzymes are coloured dark green in the image. First, dihydroxyacetone phosphate (or glycerone phosphate) from glycolysis is used by the cytosolic enzyme glycerol-3-phosphate dehydrogenase [NAD(+)] to synthesize sn-glycerol 3-phosphate. Second, the mitochondrial outer membrane enzyme glycerol-3-phosphate acyltransferase esterifies an acyl-group to the sn-1 position of sn-glycerol 3-phosphate to form 1-acyl-sn-glycerol 3-phosphate (lysophosphatidic acid or LPA). Third, the enzyme 1-acyl-sn-glycerol-3-phosphate acyltransferase converts LPA into phosphatidic acid (PA or 1,2-diacyl-sn-glycerol 3-phosphate) by esterifying an acyl-group to the sn-2 position of the glycerol backbone. PA is then transferred to the inner mitochondrial membrane to continue cardiolipin synthesis. Fourth, magnesium-dependent phosphatidate cytidylyltransferase catalyzes the conversion of PA into CDP-diacylglycerol. Fifth, CDP-diacylglycerol--glycerol-3-phosphate 3-phosphatidyltransferase synthesizes phosphatidylglycerophosphate (PGP). Sixth, phosphatidylglycerophosphatase and protein-tyrosine phosphatase dephosphorylates PGP to form phosphatidylglycerol (PG). Last, cardiolipin synthase catalyzes the synthesis of cardiolipin by transferring a phosphatidyl group from a second CDP-diacylglycerol to PG. It requires a divalent metal cation cofactor.

References:
PMID 15057822, PMID 22673903, PMID 15489334, PMID 15632090